AGORA2 Escherichia coli KTE226: Purine synthesis
Organism: Escherichia coli KTE226
13 reactions and 14 genes.

1. adenylsuccinate lyase, EC 4.3.2.2
   N6-(1,2-Dicarboxyethyl)-AMP ⇌ AMP + Fumarate  (cytosol)
   Genes: (WP_000423742.1 or A17Q_RS14510) or (WP_000423742.1 or A17Q_RS14510)

2. adenylosuccinate lyase, EC 4.3.2.2
   (S)-2-[5-Amino-1-(5-phospho-D-ribosyl)imidazole-4-carboxamido]succinate ⇌ 5-Amino-1-(5-Phospho-D-ribosyl)imidazole-4-carboxamide + Fumarate  (cytosol)
   Genes: (WP_000423742.1 or A17Q_RS14510) or (A17Q_RS14510 or WP_000423742.1)

3. Phosphoribosylaminoimidazolecarboxamide Formyltransferase, EC 2.1.2.3
   10-Formyltetrahydrofolate + 5-Amino-1-(5-Phospho-D-ribosyl)imidazole-4-carboxamide ⇌ 5-Formamido-1-(5-phospho-D-ribosyl)imidazole-4-carboxamide + 5,6,7,8-Tetrahydrofolate  (cytosol)
   Genes: 1181772.3.4539_12.peg

4. IMP Cyclohydrolase, EC 2.1.2.3, 3.5.4.10
   H2O + IMP ⇌ 5-Formamido-1-(5-phospho-D-ribosyl)imidazole-4-carboxamide  (cytosol)
   Genes: 1181772.3.4539_12.peg

5. Glutamine Phosphoribosyldiphosphate Amidotransferase, EC 2.4.2.14
   L-glutamine + H2O + 5-Phospho-alpha-D-ribose 1-diphosphate → L-glutamate + Diphosphate + 5-Phospho-beta-D-ribosylamine  (cytosol)
   Genes: 1181772.3.2599.peg

6. phosphoribosylglycinamide synthetase, EC 6.3.4.13
   ATP + Glycine + 5-Phospho-beta-D-ribosylamine → ADP + N1-(5-Phospho-D-ribosyl)glycinamide + H+ + phosphate  (cytosol)
   Genes: 1181772.3.4538.peg

7. phosphoribosylglycinamide formyltransferase, irreversible, EC 2.1.2.2
   10-Formyltetrahydrofolate + N1-(5-Phospho-D-ribosyl)glycinamide → N2-Formyl-N1-(5-phospho-D-ribosyl)glycinamide + H+ + 5,6,7,8-Tetrahydrofolate  (cytosol)
   Genes: 1181772.3.2756_3.peg

8. Phosphoribosylformylglycinamidine Synthase, EC 6.3.5.3
   ATP + N2-Formyl-N1-(5-phospho-D-ribosyl)glycinamide + L-glutamine + H2O → ADP + 2-(Formamido)-N1-(5-phospho-D-ribosyl)acetamidine + L-glutamate + H+ + phosphate  (cytosol)
   Genes: 1181772.3.2813_5_6.peg or 1181772.3.2813_5_6.peg

9. phosphoribosylaminoimidazole synthase, EC 6.3.3.1
   ATP + 2-(Formamido)-N1-(5-phospho-D-ribosyl)acetamidine → ADP + 5-amino-1-(5-phospho-D-ribosyl)imidazole + 2 H+ + phosphate  (cytosol)
   Genes: 1181772.3.2755_8.peg

10. Phosphoribosylaminoimidazole carboxylase, EC 4.1.1.21
   5-amino-1-(5-phospho-D-ribosyl)imidazole + ATP + Bicarbonate → 5-amino-1-(5-phospho-D-ribosyl)imidazole-4-carboxylate + ADP + H+ + phosphate  (cytosol)
   Genes: 1181772.3.578_9.peg or 1181772.3.579_22.peg

11. phosphoribosylaminoimidazolesuccinocarboxamide synthase, EC 6.3.2.6
   5-amino-1-(5-phospho-D-ribosyl)imidazole-4-carboxylate + L-aspartate + ATP → (S)-2-[5-Amino-1-(5-phospho-D-ribosyl)imidazole-4-carboxamido]succinate + ADP + H+ + phosphate  (cytosol)
   Genes: 1181772.3.2743_10.peg

12. GAR transformylase-T, EC 2.1.2.-
   ATP + Formate + N1-(5-Phospho-D-ribosyl)glycinamide → ADP + N2-Formyl-N1-(5-phospho-D-ribosyl)glycinamide + H+ + phosphate  (cytosol)
   Genes: WP_000173466.1 or A17Q_RS11010

13. Insosine Kinase, EC 2.7.1.73
   ATP + Inosine → ADP + H+ + IMP  (cytosol)
   Genes: A17Q_RS17860

Genes: WP_000423742.1, A17Q_RS14510, 1181772.3.4539_12.peg, 1181772.3.578_9.peg, 1181772.3.579_22.peg, 1181772.3.2756_3.peg, WP_000173466.1, A17Q_RS11010, 1181772.3.2599.peg, A17Q_RS17860, 1181772.3.4538.peg, 1181772.3.2755_8.peg, 1181772.3.2743_10.peg, 1181772.3.2813_5_6.peg